Fatty acid metabolism - Serinicoccus hydrothermalis
KEGG pathway serj01212
Organism: Serinicoccus hydrothermalis (Prokaryotes > Bacteria > Actinomycetota > Serinicoccus)
Genes are placed on KEGG's reference pathway by orthology. The organism may not use every step.
Class: Pathway map

beta-Oxidation (module M00087, partly present)
(1) Palmitoyl-CoA => trans-Hexadec-2-enoyl-CoA. Palmitoyl-CoA + FAD <=> trans-Hexadec-2-enoyl-CoA + FADH2 (R01279, EC 1.3.3.6, 1.3.8.7, 1.3.8.8). Catalysed by acyl-CoA oxidase: SGUI_2849; acyl-CoA dehydrogenase: SGUI_0692, SGUI_2672; long-chain-acyl-CoA dehydrogenase: SGUI_0785.
(2) trans-Hexadec-2-enoyl-CoA <=> (S)-3-Hydroxyhexadecanoyl-CoA. (S)-3-Hydroxyhexadecanoyl-CoA <=> trans-Hexadec-2-enoyl-CoA + H2O (R04738, EC 4.2.1.17). Catalysed by enoyl-CoA hydratase: SGUI_1218; 3-hydroxyacyl-CoA dehydrogenase / enoyl-CoA hydratase / 3-hydroxybutyryl-CoA epimerase: SGUI_0783.
(3) (S)-3-Hydroxyhexadecanoyl-CoA <=> 3-Oxopalmitoyl-CoA. (S)-3-Hydroxyhexadecanoyl-CoA + NAD+ <=> 3-Oxopalmitoyl-CoA + NADH + H+ (R04737, EC 1.1.1.35). Catalysed by 3-hydroxyacyl-CoA dehydrogenase / enoyl-CoA hydratase / 3-hydroxybutyryl-CoA epimerase: SGUI_0783.
(4) 3-Oxopalmitoyl-CoA <=> Tetradecanoyl-CoA + Acetyl-CoA. Reaction R03991. No gene is listed for this step.
(5) Tetradecanoyl-CoA => trans-Tetradec-2-enoyl-CoA. Tetradecanoyl-CoA + FAD <=> trans-Tetradec-2-enoyl-CoA + FADH2 (R03990, EC 1.3.3.6, 1.3.8.7, 1.3.8.8). Catalysed by acyl-CoA oxidase: SGUI_2849; acyl-CoA dehydrogenase: SGUI_0692, SGUI_2672; long-chain-acyl-CoA dehydrogenase: SGUI_0785.
(6) trans-Tetradec-2-enoyl-CoA <=> (S)-3-Hydroxytetradecanoyl-CoA. (S)-3-Hydroxytetradecanoyl-CoA <=> trans-Tetradec-2-enoyl-CoA + H2O (R04740, EC 4.2.1.17). Catalysed by enoyl-CoA hydratase: SGUI_1218; 3-hydroxyacyl-CoA dehydrogenase / enoyl-CoA hydratase / 3-hydroxybutyryl-CoA epimerase: SGUI_0783.
(7) (S)-3-Hydroxytetradecanoyl-CoA <=> 3-Oxotetradecanoyl-CoA. (S)-3-Hydroxytetradecanoyl-CoA + NAD+ <=> 3-Oxotetradecanoyl-CoA + NADH (R04739, EC 1.1.1.35). Catalysed by 3-hydroxyacyl-CoA dehydrogenase / enoyl-CoA hydratase / 3-hydroxybutyryl-CoA epimerase: SGUI_0783.
(8) 3-Oxotetradecanoyl-CoA <=> Lauroyl-CoA + Acetyl-CoA. Reaction R03858. No gene is listed for this step.
(9) Lauroyl-CoA => 2-trans-Dodecenoyl-CoA. Lauroyl-CoA + FAD <=> 2-trans-Dodecenoyl-CoA + FADH2 (R03857, EC 1.3.3.6, 1.3.8.7, 1.3.8.8). Catalysed by acyl-CoA oxidase: SGUI_2849; acyl-CoA dehydrogenase: SGUI_0692, SGUI_2672; long-chain-acyl-CoA dehydrogenase: SGUI_0785.
(10) 2-trans-Dodecenoyl-CoA <=> (S)-3-Hydroxydodecanoyl-CoA. (S)-3-Hydroxydodecanoyl-CoA <=> 2-trans-Dodecenoyl-CoA + H2O (R04170, EC 4.2.1.17). Catalysed by enoyl-CoA hydratase: SGUI_1218; 3-hydroxyacyl-CoA dehydrogenase / enoyl-CoA hydratase / 3-hydroxybutyryl-CoA epimerase: SGUI_0783.
(11) (S)-3-Hydroxydodecanoyl-CoA <=> 3-Oxododecanoyl-CoA. (S)-3-Hydroxydodecanoyl-CoA + NAD+ <=> 3-Oxododecanoyl-CoA + NADH + H+ (R04741, EC 1.1.1.35). Catalysed by 3-hydroxyacyl-CoA dehydrogenase / enoyl-CoA hydratase / 3-hydroxybutyryl-CoA epimerase: SGUI_0783.
(12) 3-Oxododecanoyl-CoA <=> Decanoyl-CoA + Acetyl-CoA. Reaction R04742. No gene is listed for this step.
(13) Decanoyl-CoA => trans-Dec-2-enoyl-CoA. Decanoyl-CoA + FAD <=> trans-Dec-2-enoyl-CoA + FADH2 (R04754, EC 1.3.3.6, 1.3.8.7, 1.3.8.8). Catalysed by acyl-CoA oxidase: SGUI_2849; acyl-CoA dehydrogenase: SGUI_0692, SGUI_2672; long-chain-acyl-CoA dehydrogenase: SGUI_0785.
(14) trans-Dec-2-enoyl-CoA <=> (S)-Hydroxydecanoyl-CoA. (S)-Hydroxydecanoyl-CoA <=> trans-Dec-2-enoyl-CoA + H2O (R04744, EC 4.2.1.17). Catalysed by enoyl-CoA hydratase: SGUI_1218; 3-hydroxyacyl-CoA dehydrogenase / enoyl-CoA hydratase / 3-hydroxybutyryl-CoA epimerase: SGUI_0783.
(15) (S)-Hydroxydecanoyl-CoA <=> 3-Oxodecanoyl-CoA. Reaction R04743. No gene is listed for this step.
(16) 3-Oxodecanoyl-CoA <=> Octanoyl-CoA + Acetyl-CoA. Reaction R03778. No gene is listed for this step.
(17) Octanoyl-CoA => trans-Oct-2-enoyl-CoA. Octanoyl-CoA + FAD <=> trans-Oct-2-enoyl-CoA + FADH2 (R03777, EC 1.3.3.6, 1.3.8.7, 1.3.8.8). Catalysed by acyl-CoA oxidase: SGUI_2849; acyl-CoA dehydrogenase: SGUI_0692, SGUI_2672; long-chain-acyl-CoA dehydrogenase: SGUI_0785.
(18) trans-Oct-2-enoyl-CoA <=> (S)-3-Hydroxyoctanoyl-CoA. (S)-3-Hydroxyoctanoyl-CoA <=> trans-Oct-2-enoyl-CoA + H2O (R04746, EC 4.2.1.17). Catalysed by enoyl-CoA hydratase: SGUI_1218; 3-hydroxyacyl-CoA dehydrogenase / enoyl-CoA hydratase / 3-hydroxybutyryl-CoA epimerase: SGUI_0783.
(19) (S)-3-Hydroxyoctanoyl-CoA <=> 3-Oxooctanoyl-CoA. (S)-3-Hydroxyoctanoyl-CoA + NAD+ <=> 3-Oxooctanoyl-CoA + NADH + H+ (R04745, EC 1.1.1.35). Catalysed by 3-hydroxyacyl-CoA dehydrogenase / enoyl-CoA hydratase / 3-hydroxybutyryl-CoA epimerase: SGUI_0783.
(20) 3-Oxooctanoyl-CoA <=> Hexanoyl-CoA + Acetyl-CoA. Reaction R04747. No gene is listed for this step.
(21) Hexanoyl-CoA => trans-Hex-2-enoyl-CoA. Hexanoyl-CoA + FAD <=> trans-Hex-2-enoyl-CoA + FADH2 (R04751, EC 1.3.3.6, 1.3.8.7, 1.3.8.8). Catalysed by acyl-CoA oxidase: SGUI_2849; acyl-CoA dehydrogenase: SGUI_0692, SGUI_2672; long-chain-acyl-CoA dehydrogenase: SGUI_0785.
(22) trans-Hex-2-enoyl-CoA <=> (S)-Hydroxyhexanoyl-CoA. (S)-Hydroxyhexanoyl-CoA <=> trans-Hex-2-enoyl-CoA + H2O (R04749, EC 4.2.1.17). Catalysed by enoyl-CoA hydratase: SGUI_1218; 3-hydroxyacyl-CoA dehydrogenase / enoyl-CoA hydratase / 3-hydroxybutyryl-CoA epimerase: SGUI_0783.
(23) (S)-Hydroxyhexanoyl-CoA <=> 3-Oxohexanoyl-CoA. (S)-Hydroxyhexanoyl-CoA + NAD+ <=> 3-Oxohexanoyl-CoA + NADH + H+ (R04748, EC 1.1.1.35). Catalysed by 3-hydroxyacyl-CoA dehydrogenase / enoyl-CoA hydratase / 3-hydroxybutyryl-CoA epimerase: SGUI_0783.
(24) 3-Oxohexanoyl-CoA <=> Butanoyl-CoA + Acetyl-CoA. Acetyl-CoA + Butanoyl-CoA <=> CoA + 3-Oxohexanoyl-CoA (R01177, EC 2.3.1.9). Catalysed by acetyl-CoA C-acetyltransferase: SGUI_0346, SGUI_0784, SGUI_1232, SGUI_1322, SGUI_2851.
(25) Butanoyl-CoA <=> Crotonoyl-CoA. Butanoyl-CoA + FAD <=> FADH2 + Crotonoyl-CoA (R01175, EC 1.3.3.6, 1.3.8.7). Catalysed by acyl-CoA oxidase: SGUI_2849; acyl-CoA dehydrogenase: SGUI_0692, SGUI_2672.
(26) Crotonoyl-CoA <=> (S)-3-Hydroxybutanoyl-CoA. (S)-3-Hydroxybutanoyl-CoA <=> Crotonoyl-CoA + H2O (R03026, EC 4.2.1.17). Catalysed by enoyl-CoA hydratase: SGUI_1218; 3-hydroxyacyl-CoA dehydrogenase / enoyl-CoA hydratase / 3-hydroxybutyryl-CoA epimerase: SGUI_0783.
(27) (S)-3-Hydroxybutanoyl-CoA <=> Acetoacetyl-CoA. (S)-3-Hydroxybutanoyl-CoA + NAD+ <=> Acetoacetyl-CoA + NADH + H+ (R01975, EC 1.1.1.35). Catalysed by 3-hydroxyacyl-CoA dehydrogenase / enoyl-CoA hydratase / 3-hydroxybutyryl-CoA epimerase: SGUI_0783.
(28) Acetoacetyl-CoA <=> Acetyl-CoA. 2 Acetyl-CoA <=> CoA + Acetoacetyl-CoA (R00238, EC 2.3.1.9). Catalysed by acetyl-CoA C-acetyltransferase: SGUI_0346, SGUI_0784, SGUI_1232, SGUI_1322, SGUI_2851.

Fatty acid biosynthesis, initiation (module M00082, partly present)
(1) Acetyl-CoA => Malonyl-CoA. ATP + Acetyl-CoA + HCO3- <=> ADP + Orthophosphate + Malonyl-CoA (R00742, EC 6.4.1.2). Catalysed by acetyl-CoA/propionyl-CoA/long-chain acyl-CoA carboxylase, biotin carboxylase, biotin carboxyl carrier protein: SGUI_3116.
(2) Malonyl-CoA => Malonyl-[acyl-carrier protein]. Malonyl-CoA + Acyl-carrier protein <=> CoA + Malonyl-[acyl-carrier protein] (R01626, EC 2.3.1.39). Catalysed by [acyl-carrier-protein] S-malonyltransferase: SGUI_0116.
(3) From the substrate of step 1: Acetyl-CoA => Acetyl-[acyl-carrier protein]. Reaction R01624. No gene is listed for this step.
(4) Acetyl-[acyl-carrier protein] + Malonyl-[acyl-carrier protein] => Acetoacetyl-[acp]. Acetyl-[acyl-carrier protein] + Malonyl-[acyl-carrier protein] <=> Acetoacetyl-[acp] + CO2 + Acyl-carrier protein (R04355, EC 2.3.1.179). Catalysed by 3-oxoacyl-[acyl-carrier-protein] synthase II: SGUI_0113.
- Alternative to steps 3-4: Acetyl-CoA + Malonyl-[acyl-carrier protein] => Acetoacetyl-[acp]. Acetyl-CoA + Malonyl-[acyl-carrier protein] <=> Acetoacetyl-[acp] + CoA + CO2 (R10707, EC 2.3.1.180). Catalysed by 3-oxoacyl-[acyl-carrier-protein] synthase III: SGUI_0115.

Further reactions
- Acetoacetyl-[acp] => (3R)-3-Hydroxybutanoyl-[acyl-carrier protein]. (3R)-3-Hydroxybutanoyl-[acyl-carrier protein] + NADP+ <=> Acetoacetyl-[acp] + NADPH + H+ (R04533, EC 1.1.1.100). Catalysed by 3-oxoacyl-[acyl-carrier protein] reductase: SGUI_0278, SGUI_1637, SGUI_1856, SGUI_2677, SGUI_2852.
- Butyryl-[acp] + Malonyl-[acyl-carrier protein] => 3-Oxohexanoyl-[acp]. Butyryl-[acp] + Malonyl-[acyl-carrier protein] <=> 3-Oxohexanoyl-[acp] + CO2 + Acyl-carrier protein (R04952, EC 2.3.1.179). Catalysed by 3-oxoacyl-[acyl-carrier-protein] synthase II: SGUI_0113.
- 3-Oxohexanoyl-[acp] => (3R)-3-Hydroxyhexanoyl-[acyl-carrier protein]. (3R)-3-Hydroxyhexanoyl-[acyl-carrier protein] + NADP+ <=> 3-Oxohexanoyl-[acp] + NADPH + H+ (R04953, EC 1.1.1.100). Catalysed by 3-oxoacyl-[acyl-carrier protein] reductase: SGUI_0278, SGUI_1637, SGUI_1856, SGUI_2677, SGUI_2852.
- Hexanoyl-[acp] + Malonyl-[acyl-carrier protein] => 3-Oxooctanoyl-[acp]. Hexanoyl-[acp] + Malonyl-[acyl-carrier protein] <=> 3-Oxooctanoyl-[acp] + CO2 + Acyl-carrier protein (R04957, EC 2.3.1.179). Catalysed by 3-oxoacyl-[acyl-carrier-protein] synthase II: SGUI_0113.
- 3-Oxooctanoyl-[acp] => (3R)-3-Hydroxyoctanoyl-[acyl-carrier protein]. (3R)-3-Hydroxyoctanoyl-[acyl-carrier protein] + NADP+ <=> 3-Oxooctanoyl-[acp] + NADPH + H+ (R04536, EC 1.1.1.100). Catalysed by 3-oxoacyl-[acyl-carrier protein] reductase: SGUI_0278, SGUI_1637, SGUI_1856, SGUI_2677, SGUI_2852.
- Octanoyl-[acp] + Malonyl-[acyl-carrier protein] => 3-Oxodecanoyl-[acp]. Octanoyl-[acp] + Malonyl-[acyl-carrier protein] <=> 3-Oxodecanoyl-[acp] + CO2 + Acyl-carrier protein (R04960, EC 2.3.1.179). Catalysed by 3-oxoacyl-[acyl-carrier-protein] synthase II: SGUI_0113.
- 3-Oxodecanoyl-[acp] => (3R)-3-Hydroxydecanoyl-[acyl-carrier protein]. (3R)-3-Hydroxydecanoyl-[acyl-carrier protein] + NADP+ <=> 3-Oxodecanoyl-[acp] + NADPH (R04534, EC 1.1.1.100). Catalysed by 3-oxoacyl-[acyl-carrier protein] reductase: SGUI_0278, SGUI_1637, SGUI_1856, SGUI_2677, SGUI_2852.
- Decanoyl-[acp] + Malonyl-[acyl-carrier protein] => 3-Oxododecanoyl-[acp]. Decanoyl-[acp] + Malonyl-[acyl-carrier protein] <=> 3-Oxododecanoyl-[acp] + CO2 + Acyl-carrier protein (R04963, EC 2.3.1.179). Catalysed by 3-oxoacyl-[acyl-carrier-protein] synthase II: SGUI_0113.
- 3-Oxododecanoyl-[acp] => (3R)-3-Hydroxydodecanoyl-[acyl-carrier protein]. (3R)-3-Hydroxydodecanoyl-[acyl-carrier protein] + NADP+ <=> 3-Oxododecanoyl-[acp] + NADPH + H+ (R04964, EC 1.1.1.100). Catalysed by 3-oxoacyl-[acyl-carrier protein] reductase: SGUI_0278, SGUI_1637, SGUI_1856, SGUI_2677, SGUI_2852.
- Dodecanoyl-[acyl-carrier protein] + Malonyl-[acyl-carrier protein] => 3-Oxotetradecanoyl-[acp]. Dodecanoyl-[acyl-carrier protein] + Malonyl-[acyl-carrier protein] <=> 3-Oxotetradecanoyl-[acp] + CO2 + Acyl-carrier protein (R04726, EC 2.3.1.179). Catalysed by 3-oxoacyl-[acyl-carrier-protein] synthase II: SGUI_0113.
- 3-Oxotetradecanoyl-[acp] => (3R)-3-Hydroxytetradecanoyl-[acyl-carrier protein]. (3R)-3-Hydroxytetradecanoyl-[acyl-carrier protein] + NADP+ <=> 3-Oxotetradecanoyl-[acp] + NADPH + H+ (R04566, EC 1.1.1.100). Catalysed by 3-oxoacyl-[acyl-carrier protein] reductase: SGUI_0278, SGUI_1637, SGUI_1856, SGUI_2677, SGUI_2852.
- Tetradecanoyl-[acp] + Malonyl-[acyl-carrier protein] => 3-Oxohexadecanoyl-[acp]. Tetradecanoyl-[acp] + Malonyl-[acyl-carrier protein] <=> 3-Oxohexadecanoyl-[acp] + CO2 + Acyl-carrier protein (R04968, EC 2.3.1.179). Catalysed by 3-oxoacyl-[acyl-carrier-protein] synthase II: SGUI_0113.
- 3-Oxohexadecanoyl-[acp] => (3R)-3-Hydroxypalmitoyl-[acyl-carrier protein]. (3R)-3-Hydroxypalmitoyl-[acyl-carrier protein] + NADP+ <=> 3-Oxohexadecanoyl-[acp] + NADPH + H+ (R04543, EC 1.1.1.100). Catalysed by 3-oxoacyl-[acyl-carrier protein] reductase: SGUI_0278, SGUI_1637, SGUI_1856, SGUI_2677, SGUI_2852.
- (6Z,9Z,12Z,15Z,18Z,21Z)-Tetracosahexaenoyl-CoA => (2E,6Z,9Z,12Z,15Z,18Z,21Z)-Tetracosaheptaenoyl-CoA. (6Z,9Z,12Z,15Z,18Z,21Z)-Tetracosahexaenoyl-CoA + Oxygen <=> (2E,6Z,9Z,12Z,15Z,18Z,21Z)-Tetracosaheptaenoyl-CoA + Hydrogen peroxide (R07934, EC 1.3.3.6). Catalysed by acyl-CoA oxidase: SGUI_2849.
- (6Z,9Z,12Z,15Z,18Z)-Tetracosapentaenoyl-CoA => (2E,6Z,9Z,12Z,15Z,18Z)-Tetracosahexaenoyl-CoA. (6Z,9Z,12Z,15Z,18Z)-Tetracosapentaenoyl-CoA + Oxygen <=> (2E,6Z,9Z,12Z,15Z,18Z)-Tetracosahexaenoyl-CoA + Hydrogen peroxide (R07950, EC 1.3.3.6). Catalysed by acyl-CoA oxidase: SGUI_2849.
- Hexadecanoic acid => Palmitoyl-CoA. ATP + Hexadecanoic acid + CoA <=> AMP + Palmitoyl-CoA + Diphosphate (R01280, EC 6.2.1.3). Catalysed by long-chain-fatty-acid---CoA ligase: SGUI_0025, SGUI_0694, SGUI_0816, SGUI_1772.
- Hexadecanoyl-[acp] => 3-Oxostearoyl-[acp]. Hexadecanoyl-[acp] + Malonyl-[acyl-carrier protein] <=> 3-Oxostearoyl-[acp] + Acyl-carrier protein + CO2 (R07762, EC 2.3.1.179). Catalysed by 3-oxoacyl-[acyl-carrier-protein] synthase II: SGUI_0113.
- 3-Oxostearoyl-[acp] => (3R)-3-Hydroxyoctadecanoyl-[acyl-carrier protein]. 3-Oxostearoyl-[acp] + NADPH + H+ <=> (3R)-3-Hydroxyoctadecanoyl-[acyl-carrier protein] + NADP+ (R07763, EC 1.1.1.100). Catalysed by 3-oxoacyl-[acyl-carrier protein] reductase: SGUI_0278, SGUI_1637, SGUI_1856, SGUI_2677, SGUI_2852.

Modules complete in this genome
- beta-Oxidation, acyl-CoA synthesis (M00086)
